352_or_mb1_mdr_rdr_dp_mb2_lib_bz_fix (JorgeAEP/JorgeEspejel_MasterThesis): Purine and Pyrimidine Biosynthesis
Organism: an organism or community that the file does not name
28 reactions and 29 genes.
The model file names no subsystems; reactions are grouped by the subsystem or pathway that their identifiers have in BiGG, VMH, KEGG or MetaCyc, so a group may be only a fragment of its pathway.

1. Phosphoribosylaminoimidazole carboxylase (mutase rxn), EC 5.4.99.18
   5-amino-1-(5-phospho-D-ribosyl)imidazole-4-carboxylate ⇌ 5-phosphoribosyl-5-carboxyaminoimidazole  (cytosol)
   Genes: HDIOOA_03331

2. Aspartate carbamoyltransferase, EC 2.1.3.2
   L-Aspartate + Carbamoyl phosphate → N-Carbamoyl-L-aspartate + H+ + Phosphate  (cytosol)
   Genes: HDIOOA_03988 and HDIOOA_03989

3. Dihydroorotase, EC 3.5.2.3
   (S)-Dihydroorotate + H2O ⇌ N-Carbamoyl-L-aspartate + H+  (cytosol)
   Genes: HDIOOA_03887

4. CTP synthase (glutamine), EC 6.3.4.2
   ATP + L-Glutamine + H2O + UTP → ADP + CTP + L-Glutamate + 2 H+ + Phosphate  (cytosol)
   Genes: HDIOOA_01116

5. Dihydoorotic acid dehydrogenase (quinone8)
   (S)-Dihydroorotate + Ubiquinone-8 → Orotate + Ubiquinol-8  (cytosol)
   Genes: HDIOOA_00887

6. Orotate phosphoribosyltransferase, EC 2.4.2.10
   Orotate + 5-Phospho-alpha-D-ribose 1-diphosphate → Orotidine 5'-phosphate + Diphosphate  (cytosol)
   Genes: HDIOOA_02861

7. Orotidine-5'-phosphate decarboxylase, EC 4.1.1.23
   H+ + Orotidine 5'-phosphate → CO2 + UMP  (cytosol)
   Genes: HDIOOA_03342

8. Dihydroorotic acid (menaquinone-8)
   (S)-Dihydroorotate + Menaquinone 8 → Menaquinol 8 + Orotate  (cytosol)
   Genes: HDIOOA_00887

9. Dihydoorotic acid dehydrogenase  irreversible, EC 1.3.99.11
   (S)-Dihydroorotate + O2 → Hydrogen peroxide + Orotate  (cytosol)
   Genes: HDIOOA_04906

10. Glutamine phosphoribosyldiphosphate amidotransferase, EC 2.4.2.14
   L-Glutamine + H2O + 5-Phospho-alpha-D-ribose 1-diphosphate → L-Glutamate + Diphosphate + 5-Phospho-beta-D-ribosylamine  (cytosol)
   Genes: HDIOOA_04409

11. Phosphoribosylglycinamide synthase, EC 6.3.4.13
   ATP + Glycine + 5-Phospho-beta-D-ribosylamine ⇌ ADP + N1-(5-Phospho-D-ribosyl)glycinamide + H+ + Phosphate  (cytosol)
   Genes: HDIOOA_00440

12. Phosphoribosylglycinamide formyltransferase, EC 2.1.2.2
   10-Formyltetrahydrofolate + N1-(5-Phospho-D-ribosyl)glycinamide ⇌ N2-Formyl-N1-(5-phospho-D-ribosyl)glycinamide + H+ + 5,6,7,8-Tetrahydrofolate  (cytosol)
   Genes: HDIOOA_01734 or HDIOOA_03638

13. Phosphoribosylformylglycinamidine synthase, EC 6.3.5.3
   ATP + N2-Formyl-N1-(5-phospho-D-ribosyl)glycinamide + L-Glutamine + H2O → ADP + 2-(Formamido)-N1-(5-phospho-D-ribosyl)acetamidine + L-Glutamate + 2 H+ + Phosphate  (cytosol)
   Genes: HDIOOA_00478

14. Phosphoribosylaminoimidazole synthase, EC 6.3.3.1
   ATP + 2-(Formamido)-N1-(5-phospho-D-ribosyl)acetamidine → ADP + 5-amino-1-(5-phospho-D-ribosyl)imidazole + H+ + Phosphate  (cytosol)
   Genes: HDIOOA_01501

15. Phosphoribosylaminoimidazole carboxylase, EC 6.3.4.18
   5-amino-1-(5-phospho-D-ribosyl)imidazole + ATP + Bicarbonate → 5-phosphoribosyl-5-carboxyaminoimidazole + ADP + H+ + Phosphate  (cytosol)
   Genes: HDIOOA_03332

16. Phosphoribosylaminoimidazolecarboxamide formyltransferase, EC 2.1.2.3
   10-Formyltetrahydrofolate + 5-Amino-1-(5-Phospho-D-ribosyl)imidazole-4-carboxamide ⇌ 5-Formamido-1-(5-phospho-D-ribosyl)imidazole-4-carboxamide + 5,6,7,8-Tetrahydrofolate  (cytosol)
   Genes: HDIOOA_03976

17. IMP cyclohydrolase, EC 2.1.2.3, 3.5.4.10
   H2O + IMP ⇌ 5-Formamido-1-(5-phospho-D-ribosyl)imidazole-4-carboxamide  (cytosol)
   Genes: HDIOOA_03976

18. GAR transformylase-T, EC 2.1.2.-
   ATP + Formate + N1-(5-Phospho-D-ribosyl)glycinamide → ADP + N2-Formyl-N1-(5-phospho-D-ribosyl)glycinamide + H+ + Phosphate  (cytosol)
   Genes: HDIOOA_03638

19. Phosphoribosylaminoimidazolesuccinocarboxamide synthase, EC 6.3.2.6
   5-amino-1-(5-phospho-D-ribosyl)imidazole-4-carboxylate + L-Aspartate + ATP → (S)-2-[5-Amino-1-(5-phospho-D-ribosyl)imidazole-4-carboxamido]succinate + ADP + H+ + Phosphate  (cytosol)
   Genes: HDIOOA_03328

20. Adenylosuccinate lyase, EC 4.3.2.2
   (S)-2-[5-Amino-1-(5-phospho-D-ribosyl)imidazole-4-carboxamido]succinate ⇌ 5-Amino-1-(5-Phospho-D-ribosyl)imidazole-4-carboxamide + Fumarate  (cytosol)
   Genes: HDIOOA_03289

21. Adenylsuccinate lyase, EC 4.3.2.2
   N6-(1,2-Dicarboxyethyl)-AMP ⇌ AMP + Fumarate  (cytosol)
   Genes: HDIOOA_03289

22. Fumarate dependent DHORD, EC 1.3.98.1
   (S)-Dihydroorotate + Fumarate → Orotate + Succinate  (cytosol)
   Genes: HDIOOA_00887

23. YUMP synthetase
   Alpha-D-Ribose 5-phosphate + Uracil ⇌ H2O + Pseudouridine 5 phosphate  (cytosol)
   Genes: (HDIOOA_00619 and HDIOOA_01552) or (HDIOOA_00249 and HDIOOA_00251 and HDIOOA_04618)

24. Adenylosuccinate synthase, EC 6.3.4.4
   L-Aspartate + GTP + IMP → N6-(1,2-Dicarboxyethyl)-AMP + GDP + 2 H+ + Phosphate  (cytosol)
   Genes: HDIOOA_00267

25. GMP reductase, EC 1.7.1.7
   GMP + 2 H+ + NADPH → IMP + NADP+ + Ammonium  (cytosol)
   Genes: HDIOOA_04487

26. IMP dehydrogenase, EC 1.1.1.205
   H2O + IMP + NAD+ → H+ + NADH + Xanthosine 5'-phosphate  (cytosol)
   Genes: HDIOOA_00608 or HDIOOA_04648

27. GMP synthase, EC 6.3.5.2
   ATP + Ammonium + Xanthosine 5'-phosphate → AMP + GMP + 2 H+ + Diphosphate  (cytosol)
   Genes: HDIOOA_00607

28. GMP synthase, EC 6.3.5.2
   ATP + L-Glutamine + H2O + Xanthosine 5'-phosphate → AMP + L-Glutamate + GMP + 2 H+ + Diphosphate  (cytosol)
   Genes: HDIOOA_00607